Arginine and proline metabolism in Yarrowia lipolytica
Subsystem of Genome-scale model of Yarrowia lipolytica W29 (yhong075-sketch/iyali26_gem), a genome-scale metabolic model of Yarrowia lipolytica. It holds 31 reactions and 34 genes.

1. amidase (R144), EC 3.5.1.4, 6.3.5.7
   H2O + 4-guanidinobutanamide -> ammonium + 4-guanidinobutanoic acid + H+_p+1  (cytoplasm)
   Genes: (COBRAProtein165 [YALI1E14619g] and YALI1_E41276g [YALI1E41276g] and YALI1_F21875g [YALI1F21875g]) or COBRAProtein168 [YALI1F30703g]

2. allophanate hydrolase (R140), EC 3.5.1.54
   H+_p+1 + H2O + urea-1-carboxylic acid -> 2 ammonium + 2 CO2  (cytoplasm)
   Genes: YALI1_B19217g [YALI1B19217g] or COBRAProtein153 [YALI1E08620g] or YALI1_E41754g [YALI1E41754g]

3. argininosuccinate lyase (R152), EC 4.3.2.1
   (N(omega)-L-arginino)succinic acid + H+_p+1 <-> fumarate + L-arginine  (cytoplasm)
   Genes: YALI1_D34865g [YALI1D34865g]

4. arginase (R151), EC 3.5.3.1
   H2O + L-arginine -> urea + ornithine  (cytoplasm)
   Genes: COBRAProtein173 [YALI1E08937g]

5. urea carboxylase (R784), EC 6.3.4.6
   ATP + bicarbonate + urea -> phosphate + ADP + urea-1-carboxylic acid  (cytoplasm)
   Genes: YALI1_B19217g [YALI1B19217g] or COBRAProtein153 [YALI1E08620g] or YALI1_E41754g [YALI1E41754g]

6. ornithine carbamoyltransferase (R607), EC 2.1.3.3
   ornithine + carbamoyl phosphate -> H+_p+1 + phosphate + L-citrulline  (cytoplasm)
   Genes: YALI1_D18130g [YALI1D18130g]

7. arginine-specific carbamoyl-phosphate synthase (glutamine-hydrolysing) (R190), EC 6.3.5.5, 3.5.1.2, 6.3.4.16
   H2O + L-glutamine + 2 ATP + bicarbonate + H+_p+1 -> phosphate + L-glutamate + 2 ADP + carbamoyl phosphate  (cytoplasm)
   Genes: YALI1_C33005g [YALI1C33005g] and COBRAProtein182 [YALI1D09420g]

8. glutamate 5-kinase (R327), EC 2.7.2.11
   L-glutamate + ATP -> ADP + L-gamma-glutamyl phosphate + 2 H+_p+1  (cytoplasm)
   Genes: YALI1_A20176g [YALI1A20176g]

9. glutamate-5-semialdehyde dehydrogenase (R332), EC 1.2.1.41
   3 H+_p+1 + NADPH + L-gamma-glutamyl phosphate -> phosphate + NADP(+)_C21H28N7O17P3 + L-glutamic 5-semialdehyde  (cytoplasm)
   Genes: COBRAProtein366 [YALI1E35815g]

10. L-glutamate 5-semialdehyde dehydratase (R1210)
   L-glutamic 5-semialdehyde <-> H+_p+1 + H2O + 1-pyrroline-5-carboxylate  (cytoplasm)

11. L-hydroxyproline reductase (NADP) (R509), EC 1.5.1.2
   4 H+_p+1 + NADPH + 1-pyrroline-3-hydroxy-5-carboxylic acid -> NADP(+)_C21H28N7O17P3 + L-proline + H2O  (cytoplasm)
   Genes: YALI1_B18955g [YALI1B18955g]

12. ornithine decarboxylase (R608), EC 4.1.1.17
   H+_p+1 + ornithine -> CO2 + putrescine  (cytoplasm)
   Genes: YALI1_B15015g [YALI1B15015g]

13. pyrroline-5-carboxylate reductase (R689), EC 1.5.1.2
   2 H+_p+1 + NADPH + 1-pyrroline-5-carboxylate -> NADP(+)_C21H28N7O17P3 + L-proline  (cytoplasm)
   Genes: YALI1_B18955g [YALI1B18955g]

14. L-Glutamate 5-semialdehyde:NAD+ oxidoreductase (R1931), EC 1.5.1.12, 1.2.1.88
   H2O + NAD + L-glutamic 5-semialdehyde -> L-glutamate + NADH  (cytoplasm)
   Genes: YALI1_B12993g [YALI1B12993g]

15. argininosuccinate synthase (R153), EC 6.3.4.5
   ATP + L-aspartate + L-citrulline <-> AMP + diphosphate + (N(omega)-L-arginino)succinic acid  (cytoplasm)

16. ornithine transaminase (R610), EC 2.6.1.13
   2-oxoglutarate + ornithine -> L-glutamate + L-glutamic 5-semialdehyde + H+_p+1  (cytoplasm)
   Genes: YALI1_C05908g [YALI1C05908g]

17. Aminobutyraldehyde dehydrogenase (R146), EC 1.2.1.3, 1.2.1.-, 1.2.1.19
   H2O + NAD + 4-aminobutanal -> NADH + gamma-aminobutyrate + H+_p+1  (mitochondria)
   Genes: YALI1_C04093g [YALI1C04093g] or YALI1_D10197g [YALI1D10197g] or COBRAProtein147 [YALI1E00588g] or YALI1_F06858g [YALI1F06858g]

18. acteylornithine transaminase (R96), EC 2.6.1.11
   L-glutamate + 2-acetamido-5-oxopentanoate + H+_p+1 -> 2-oxoglutarate + N(2)-acetyl-L-ornithine  (mitochondria)
   Genes: COBRAProtein98 [YALI1D29419g]

19. L-erythro-4-hydroxyglutamate:2-oxoglutarate aminotransferase (R507), EC 2.6.1.23, 2.6.1.1
   2-oxoglutarate + erythro-4-hydroxy-L-glutamic acid -> L-glutamate + 4-hydroxy-2-oxoglutarate + 2 H+_p+1  (mitochondria)
   Genes: YALI1_B03198g [YALI1B03198g] or YALI1_F36966g [YALI1F36966g]

20. L-1-pyrroline-3-hydroxy-5-carboxylate dehydrogenase (R500), EC 1.2.1.88
   2 H2O + NAD + 1-pyrroline-3-hydroxy-5-carboxylic acid + H+_p+1 -> NADH + erythro-4-hydroxy-L-glutamic acid  (mitochondria)
   Genes: YALI1_B12993g [YALI1B12993g]

21. L-4-hydroxyglutamate semialdehyde dehydrogenase (R501), EC 1.5.1.12, 1.2.1.88
   H2O + NAD + L-4-hydroxyglutamic semialdehyde <-> NADH + erythro-4-hydroxy-L-glutamic acid  (mitochondria)
   Genes: YALI1_B12993g [YALI1B12993g]

22. ornithine transacetylase (R609), EC 2.3.1.35, 2.3.1.1
   L-glutamate + N(2)-acetyl-L-ornithine + H+_p+1 -> N-acetyl-L-glutamate + ornithine  (mitochondria)
   Genes: COBRAProtein499 [YALI1E16002g]

23. acetylglutamate kinase (R93), EC 2.7.2.8
   ATP + N-acetyl-L-glutamate -> ADP + N-acetyl-L-gamma-glutamyl phosphate  (mitochondria)
   Genes: YALI1_B22853g [YALI1B22853g]

24. N-acetyl-g-glutamyl-phosphate reductase (R560), EC 1.2.1.38
   NADPH + N-acetyl-L-gamma-glutamyl phosphate -> phosphate + NADP(+)_C21H28N7O17P3 + 2-acetamido-5-oxopentanoate  (mitochondria)
   Genes: YALI1_B22853g [YALI1B22853g]

25. N-acteylglutamate synthase (R562), EC 2.3.1.1, 2.3.1.35
   L-glutamate + acetyl-CoA -> CoA + N-acetyl-L-glutamate  (mitochondria)
   Genes: COBRAProtein498 [YALI1B21356g] or COBRAProtein499 [YALI1E16002g]

26. L-erythro-4-hydroxyglutamate:2-oxoglutarate aminotransferase (R506), EC 2.6.1.23, 2.6.1.1
   2-oxoglutarate + erythro-4-hydroxy-L-glutamic acid -> L-glutamate + 4-hydroxy-2-oxoglutarate + 2 H+_p+1  (cytoplasm)
   Genes: YALI1_B03198g [YALI1B03198g] or YALI1_F36966g [YALI1F36966g]

27. L-erythro-4-hydroxyglutamate:2-oxoglutarate aminotransferase (R508), EC 2.6.1.23, 2.6.1.1
   2-oxoglutarate + erythro-4-hydroxy-L-glutamic acid -> L-glutamate + 4-hydroxy-2-oxoglutarate + 2 H+_p+1  (peroxisome)
   Genes: YALI1_B03198g [YALI1B03198g] or YALI1_F36966g [YALI1F36966g]

28. proline oxidase (NAD) (R672), EC 1.5.99.8, 1.5.5.2
   FAD + L-proline -> 1-pyrroline-5-carboxylate + FADH2 + H+_p+1  (mitochondria)
   Genes: YALI1_B12966g [YALI1B12966g]

29. spermine synthase (R729), EC 2.5.1.16
   S-adenosylmethioninamine + spermidine -> H+_p+1 + 5'-S-methyl-5'-thioadenosine + spermine  (cytoplasm)
   Genes: YALI1_E05701g [YALI1E05701g] or YALI1_E39295g [YALI1E39295g]

30. 4-aminobutanal:NAD+ 1-oxidoreductase; 4-aminobutyraldehyde:NAD+ oxidoreductase (R2064)
   H2O + NAD + 4-Aminobutyraldehyde -> NADH + 4-Aminobutanoate + 2 H+_p+1  (cytoplasm)
   Genes: YALI1_B02194g [YALI1B02194g] or YALI1_C04093g [YALI1C04093g] or COBRAProtein147 [YALI1E00588g] or YALI1_F31215g [YALI1F31215g]

31. Agmatine amidinohydrolase (R2183), EC 3.5.3.1, 3.5.3.11
   H2O + Agmatine -> urea + putrescine  (cytoplasm)
   Genes: YALI1_E05074g [YALI1E05074g]

Genes: YALI1_B22853g, COBRAProtein98, YALI1_B19217g, COBRAProtein153, YALI1_E41754g, COBRAProtein165, YALI1_E41276g, YALI1_F21875g, COBRAProtein168, YALI1_C04093g, YALI1_D10197g, COBRAProtein147, YALI1_F06858g, COBRAProtein173, YALI1_D34865g, YALI1_C33005g, COBRAProtein182, YALI1_A20176g, COBRAProtein366, YALI1_B12993g, YALI1_B03198g, YALI1_F36966g, YALI1_B18955g, COBRAProtein498, COBRAProtein499, YALI1_D18130g, YALI1_B15015g, YALI1_C05908g, YALI1_B12966g, YALI1_E05701g, YALI1_E39295g, YALI1_B02194g, YALI1_F31215g, YALI1_E05074g